KBase model GCF_001685465.1: Galactose metabolism
Organism: Vibrio scophthalmi
9 reactions and 14 genes.
The model file names no subsystems; reactions are grouped by the subsystem or pathway that their identifiers have in BiGG, VMH, KEGG or MetaCyc, so a group may be only a fragment of its pathway.

1. ATP:D-tagatose-6-phosphate 1-phosphotransferase, EC 2.7.1.11, 2.7.1.144, 2.7.1.56
   ATP + D-Tagatose 6-phosphate <-> ADP + H+ + D-Tagatose 1,6-biphosphate  (cytosol)
   Genes: VSVS12_RS18960 or VSVS12_RS14570

2. D-tagatose 1,6-bisphosphate D-glyceraldehyde-3-phosphate-lyase (glycerone-phosphate-forming), EC 4.1.2.40
   D-Tagatose 1,6-biphosphate <-> Glycerone-phosphate + Glyceraldehyde3-phosphate  (cytosol)
   Genes: VSVS12_RS06240

3. UDPglucose 4-epimerase, EC 5.1.3.2
   UDP-glucose <-> UDP-galactose  (cytosol)
   Genes: VSVS12_RS01970 and VSVS12_RS18610 and VSVS12_RS01955 and VSVS12_RS22075 and VSVS12_RS21480

4. UTP:alpha-D-galactose-1-phosphate uridylyltransferase, EC 2.7.7.10
   UTP + D-Galactose 1-phosphate <-> PPi + UDP-galactose  (cytosol)
   Genes: VSVS12_RS22080 and VSVS12_RS21485

5. a-galactosidase (stachyose), EC 3.2.1.22
   H2O + Stachyose -> Galactose + Melitose  (cytosol)
   Genes: VSVS12_RS20105 and VSVS12_RS10595

6. melibiose galactohydrolase, EC 3.2.1.22
   H2O + Melibiose <-> D-Glucose + Galactose  (cytosol)
   Genes: VSVS12_RS20105 and VSVS12_RS10595

7. Raffinose galactohydrolase, EC 3.2.1.22
   H2O + Melitose -> Sucrose + Galactose  (cytosol)
   Genes: VSVS12_RS20105 and VSVS12_RS10595

8. Raffinose fructohydrolase, EC 3.2.1.26
   H2O + Melitose -> D-Fructose + Melibiose  (cytosol)
   Genes: VSVS12_RS20065 and VSVS12_RS20135

9. rxn03838, EC 3.2.1.22
   H2O + Manninotriose -> Galactose + Melibiose  (cytosol)
   Genes: VSVS12_RS20105 and VSVS12_RS10595

Genes: VSVS12_RS18960, VSVS12_RS14570, VSVS12_RS01970, VSVS12_RS18610, VSVS12_RS01955, VSVS12_RS22075, VSVS12_RS21480, VSVS12_RS06240, VSVS12_RS20105, VSVS12_RS10595, VSVS12_RS22080, VSVS12_RS21485, VSVS12_RS20065, VSVS12_RS20135